sulfur assimilation in an organism or community that the file does not name
Subsystem of Model Exported from COBRA Toolbox (emilpaulitz/PCM), a genome-scale metabolic model of an organism or community that the file does not name. It holds 3 reactions and 12 genes.

1. APS reductase (APSR_h), EC 1.8.4.9
   2 Glutathione + Adenosine 5-phosphosulfate => Adenosine 5-monophosphate + 2 H+, proton + Sulfite + Glutathione disulfide  (chloroplast)
   Genes: LOC110910798 or LOC110918325 or LOC110939621

2. ATP sulfurylase (ATPSL_h), EC 2.7.7.4
   Adenosine 5-triphosphate + Sulfate + H+, proton => Diphosphate, Pyrophosphate + Adenosine 5-phosphosulfate  (chloroplast)
   Genes: LOC110865893 or LOC110885335 or LOC110908142 or LOC110915999 or lcl_NC_035438.2_prot_XP_021970924.1_3623

3. SO3 reductase (SO3R_h), EC 1.8.7.1
   7 H+, proton + Sulfite + 6 Reduced ferredoxin => 3 H2O, water + 6 Oxidized ferredoxin + Hydrosulfide  (chloroplast)
   Genes: LOC110865645 or LOC110908380 or lcl_NC_035438.2_prot_XP_021970664.1_3193 or lcl_NC_035446.2_prot_XP_022009005.1_794